One subsystem of KBase model GCF_001908775.1, a genome-scale metabolic model of Xanthomonas hortorum pv. gardneri: 5 reactions and 4 genes.
The model file names no subsystems; reactions are grouped by the subsystem or pathway that their identifiers have in BiGG, VMH, KEGG or MetaCyc, so a group may be only a fragment of its pathway.

1. ATP:4-amino-5-hydroxymethyl-2-methylpyrimidine 5-phosphotransferase, EC 2.7.1.49
   ATP + Toxopyrimidine <-> ADP + H+ + 4-Amino-5-phosphomethyl-2-methylpyrimidine  (cytosol)
   Genes: BI317_RS14320
   KEGG R03471

2. ATP:4-amino-2-methyl-5-phosphomethylpyrimidine phosphotransferase, EC 2.7.4.7
   ATP + H+ + 4-Amino-5-phosphomethyl-2-methylpyrimidine <-> ADP + 4-Amino-2-methyl-5-diphosphomethylpyrimidine  (cytosol)
   Genes: BI317_RS14320
   KEGG R04509

3. 2-methyl-4-amino-5-hydroxymethylpyrimidine-diphosphate:4-methyl-5-(2-phosphoethyl)-thiazole 2-methyl-4-aminopyridine-5-methenyltransferase, EC 2.5.1.3
   4-Methyl-5--2-phosphoethyl-thiazole + 4-Amino-2-methyl-5-diphosphomethylpyrimidine <-> PPi + Thiamine phosphate  (cytosol)
   Genes: BI317_RS19170
   KEGG R03223

4. ATP:thiamin-phosphate phosphotransferase, EC 2.7.4.16
   ATP + H+ + Thiamine phosphate <-> ADP + TPP  (cytosol)
   Genes: BI317_RS04595
   KEGG R00617

5. 1-Deoxy-D-xylulose-5-phosphate pyruvate-lyase (carboxylating), EC 2.2.1.7
   Pyruvate + H+ + Glyceraldehyde3-phosphate -> CO2 + 1-deoxy-D-xylulose5-phosphate  (cytosol)
   Genes: BI317_RS09635
   KEGG R05636

Subsystem: Thiamine metabolism